A KEGG organism pathway
Organism: Photorhabdus laumondii subsp. laumondii DSPV002N (Prokaryotes > Bacteria > Enterobacteria > Photorhabdus)
Genes are placed on KEGG's reference pathway by orthology. The organism may not use every step.
Only part of this genome's gene assignments is listed here. (part 1 of 2)

## Reaction sequence 1
(1) beta-D-Glucose 6-phosphate <=> D-Glucono-1,5-lactone 6-phosphate. beta-D-Glucose 6-phosphate + NADP+ <=> D-Glucono-1,5-lactone 6-phosphate + NADPH + H+ (R02736, EC 1.1.1.363, 1.1.1.49). Catalysed by glucose-6-phosphate 1-dehydrogenase: A4R40_10640. Alternatively: beta-D-Glucose 6-phosphate + NAD+ <=> D-Glucono-1,5-lactone 6-phosphate + NADH + H+ (R10907, EC 1.1.1.363). Catalysed by glucose-6-phosphate 1-dehydrogenase: A4R40_10640.
(2) D-Glucono-1,5-lactone 6-phosphate <=> 6-Phospho-D-gluconate. D-Glucono-1,5-lactone 6-phosphate + H2O <=> 6-Phospho-D-gluconate (R02035, EC 3.1.1.31). Catalysed by 6-phosphogluconolactonase: A4R40_07525.
(3) 6-Phospho-D-gluconate <=> D-Ribulose 5-phosphate. 6-Phospho-D-gluconate + NADP+ <=> D-Ribulose 5-phosphate + CO2 + NADPH + H+ (R01528, EC 1.1.1.44). Catalysed by 6-phosphogluconate dehydrogenase: A4R40_07900. Alternatively: 6-Phospho-D-gluconate + NAD+ <=> D-Ribulose 5-phosphate + CO2 + NADH + H+ (R10221, EC 1.1.1.343). Catalysed by 6-phosphogluconate dehydrogenase: A4R40_07900.
(4) D-Ribulose 5-phosphate <=> D-Xylulose 5-phosphate (R01529, EC 5.1.3.1). Catalysed by ribulose-phosphate 3-epimerase: A4R40_00425.
(5) From the product of step 3: D-Ribulose 5-phosphate <=> D-Ribose 5-phosphate. D-Ribose 5-phosphate <=> D-Ribulose 5-phosphate (R01056, EC 5.3.1.6). Catalysed by ribose 5-phosphate isomerase A: A4R40_17930.
(6) D-Ribose 5-phosphate + D-Xylulose 5-phosphate <=> Sedoheptulose 7-phosphate + D-Glyceraldehyde 3-phosphate. Sedoheptulose 7-phosphate + D-Glyceraldehyde 3-phosphate <=> D-Ribose 5-phosphate + D-Xylulose 5-phosphate (R01641, EC 2.2.1.1). Catalysed by transketolase: A4R40_04730.
(7) Sedoheptulose 7-phosphate + D-Glyceraldehyde 3-phosphate <=> D-Erythrose 4-phosphate + D-Fructose 6-phosphate (R08575, EC 2.2.1.2). Catalysed by transaldolase: A4R40_02815.
(8) D-Erythrose 4-phosphate + D-Xylulose 5-phosphate <=> D-Fructose 6-phosphate + D-Glyceraldehyde 3-phosphate. D-Fructose 6-phosphate + D-Glyceraldehyde 3-phosphate <=> D-Erythrose 4-phosphate + D-Xylulose 5-phosphate (R01067, EC 2.2.1.1). Catalysed by transketolase: A4R40_04730.
(9) D-Fructose 6-phosphate <=> alpha-D-Glucose 6-phosphate. alpha-D-Glucose 6-phosphate <=> D-Fructose 6-phosphate (R13199, EC 5.3.1.9). Catalysed by glucose-6-phosphate isomerase: pgi (A4R40_21695).
(10) alpha-D-Glucose 6-phosphate <=> beta-D-Glucose 6-phosphate (R02739, EC 5.3.1.9). Catalysed by glucose-6-phosphate isomerase: pgi.

## Reaction sequence 2
(1) 3,4-Dihydroxyphenylacetate <=> 2-Hydroxy-5-carboxymethylmuconate semialdehyde. 3,4-Dihydroxyphenylacetate + Oxygen <=> 2-Hydroxy-5-carboxymethylmuconate semialdehyde (R03303, EC 1.13.11.15). Catalysed by 3,4-dihydroxyphenylacetate 2,3-dioxygenase: A4R40_04935.
(2) 2-Hydroxy-5-carboxymethylmuconate semialdehyde <=> 5-Carboxymethyl-2-hydroxymuconate. 2-Hydroxy-5-carboxymethylmuconate semialdehyde + NAD+ + H2O <=> 5-Carboxymethyl-2-hydroxymuconate + NADH + H+ (R04418, EC 1.2.1.60). Catalysed by 5-carboxymethyl-2-hydroxymuconic-semialdehyde dehydrogenase: A4R40_04940.
(3) 5-Carboxymethyl-2-hydroxymuconate <=> 5-Carboxy-2-oxohept-3-enedioate (R04379, EC 5.3.3.10). Catalysed by 5-carboxymethyl-2-hydroxymuconate isomerase: A4R40_04930.
(4) 5-Carboxy-2-oxohept-3-enedioate <=> 2-Hydroxyhepta-2,4-dienedioate. 5-Carboxy-2-oxohept-3-enedioate <=> 2-Hydroxyhepta-2,4-dienedioate + CO2 (R04380, EC 4.1.1.68). Catalysed by 5-oxopent-3-ene-1,2,5-tricarboxylate decarboxylase / 2-hydroxyhepta-2,4-diene-1,7-dioate isomerase: A4R40_04945, A4R40_04950.
(5) 2-Hydroxyhepta-2,4-dienedioate <=> 2-Oxohept-3-enedioate. 2-Oxohept-3-enedioate <=> 2-Hydroxyhepta-2,4-dienedioate (R04134, EC 5.3.3.-). Catalysed by 5-oxopent-3-ene-1,2,5-tricarboxylate decarboxylase / 2-hydroxyhepta-2,4-diene-1,7-dioate isomerase: A4R40_04945, A4R40_04950.

## Reaction sequence 3 (genes listed for only part of it)
(1) Oxaloacetate + Propanoyl-CoA <=> 2-Methylcitrate. 2-Methylcitrate + CoA <=> Propanoyl-CoA + Oxaloacetate + H2O (R00931, EC 2.3.3.5). Catalysed by 2-methylcitrate synthase: A4R40_17605.
(2) 2-Methylcitrate <=> 2-Methyl-trans-aconitate. Reaction R11263.
(3) 2-Methyl-trans-aconitate <=> (Z)-But-2-ene-1,2,3-tricarboxylate. Reaction R11264.
- Alternative to steps 2-3: 2-Methylcitrate <=> (Z)-But-2-ene-1,2,3-tricarboxylate. 2-Methylcitrate <=> (Z)-But-2-ene-1,2,3-tricarboxylate + H2O (R04424, EC 4.2.1.79). Catalysed by 2-methylcitrate dehydratase: prpD (A4R40_17600).
(4) (Z)-But-2-ene-1,2,3-tricarboxylate <=> (2S,3R)-3-Hydroxybutane-1,2,3-tricarboxylate. (2S,3R)-3-Hydroxybutane-1,2,3-tricarboxylate <=> (Z)-But-2-ene-1,2,3-tricarboxylate + H2O (R04425, EC 4.2.1.99). Catalysed by aconitate hydratase 2 / 2-methylisocitrate dehydratase: A4R40_17985; aconitate hydratase A / 2-methylisocitrate dehydratase: A4R40_12115.
(5) (2S,3R)-3-Hydroxybutane-1,2,3-tricarboxylate <=> Succinate. (2S,3R)-3-Hydroxybutane-1,2,3-tricarboxylate <=> Pyruvate + Succinate (R00409, EC 4.1.3.30). Catalysed by isocitrate/methylisocitrate lyase: A4R40_21775; methylisocitrate lyase: prpB (A4R40_17610).
(6) Succinate <=> Fumarate. Quinone + Succinate <=> Hydroquinone + Fumarate (R02164, EC 1.3.5.1). Catalysed by succinate dehydrogenase flavoprotein subunit: sdhA (A4R40_07185); succinate dehydrogenase iron-sulfur subunit: sdhB (A4R40_07190); succinate dehydrogenase cytochrome b subunit: A4R40_07175; succinate dehydrogenase membrane anchor subunit: sdhD (A4R40_07180); succinate dehydrogenase flavoprotein subunit: A4R40_20460; succinate dehydrogenase iron-sulfur subunit: A4R40_20465; succinate dehydrogenase subunit C: A4R40_20470; succinate dehydrogenase subunit D: A4R40_20475.
(7) Fumarate <=> (S)-Malate. (S)-Malate <=> Fumarate + H2O (R01082, EC 4.2.1.2). Catalysed by fumarate hydratase, class II: fumC (A4R40_11770).
(8) (S)-Malate <=> Oxaloacetate. (S)-Malate + NAD+ <=> Oxaloacetate + NADH + H+ (R00342, EC 1.1.1.37). Catalysed by malate dehydrogenase: A4R40_22520.

## Reaction sequence 4
(1) Sulfate <=> Adenylyl sulfate. ATP + Sulfate <=> Diphosphate + Adenylyl sulfate (R00529, EC 2.7.7.4). Catalysed by sulfate adenylyltransferase subunit 1: cysN (A4R40_03550); sulfate adenylyltransferase subunit 2: A4R40_03545.
(2) Adenylyl sulfate <=> 3'-Phosphoadenylyl sulfate. ATP + Adenylyl sulfate <=> ADP + 3'-Phosphoadenylyl sulfate (R00509, EC 2.7.1.25). Catalysed by adenylylsulfate kinase: A4R40_03555.
(3) 3'-Phosphoadenylyl sulfate <=> Sulfite. Thioredoxin + 3'-Phosphoadenylyl sulfate <=> Thioredoxin disulfide + Sulfite + Adenosine 3',5'-bisphosphate (R02021, EC 1.8.4.8). Catalysed by phosphoadenosine phosphosulfate reductase: A4R40_03525.
(4) Sulfite <=> Hydrogen sulfide. Hydrogen sulfide + 3 NADP+ + 3 H2O <=> Sulfite + 3 NADPH + 3 H+ (R00858, EC 1.8.1.2). Catalysed by sulfite reductase (NADPH) flavoprotein alpha-component: cysJ (A4R40_03515); sulfite reductase (NADPH) hemoprotein beta-component: A4R40_03520.

## Reaction sequence 5
(1) Acetyl-CoA <=> Acetyl phosphate. Acetyl-CoA + Orthophosphate <=> CoA + Acetyl phosphate (R00230, EC 2.3.1.8). Catalysed by phosphate acetyltransferase: A4R40_15475.
(2) Acetyl phosphate <=> Acetate. ATP + Acetate <=> ADP + Acetyl phosphate (R00315, EC 2.7.2.1). Catalysed by acetate kinase: A4R40_15470.

## Reaction sequence 6 (genes listed for only part of it)
(1) CO2 + D-Ribulose 1,5-bisphosphate <=> 3-Phospho-D-glycerate. Reaction R00024.
(2) 3-Phospho-D-glycerate <=> 3-Phospho-D-glyceroyl phosphate. ATP + 3-Phospho-D-glycerate <=> ADP + 3-Phospho-D-glyceroyl phosphate (R01512, EC 2.7.2.3). Catalysed by phosphoglycerate kinase: A4R40_04775.
(3) 3-Phospho-D-glyceroyl phosphate <=> D-Glyceraldehyde 3-phosphate. D-Glyceraldehyde 3-phosphate + Orthophosphate + NAD+ <=> 3-Phospho-D-glyceroyl phosphate + NADH + H+ (R01061, EC 1.2.1.12). Catalysed by glyceraldehyde 3-phosphate dehydrogenase (phosphorylating): A4R40_12715.
(4) D-Glyceraldehyde 3-phosphate <=> Glycerone phosphate (R01015, EC 5.3.1.1). Catalysed by triosephosphate isomerase (TIM): A4R40_23750.
(5) D-Glyceraldehyde 3-phosphate + Glycerone phosphate <=> D-Fructose 1,6-bisphosphate. D-Fructose 1,6-bisphosphate <=> Glycerone phosphate + D-Glyceraldehyde 3-phosphate (R01068, EC 4.1.2.13). Catalysed by fructose-bisphosphate aldolase, class II: A4R40_04780; fructose-bisphosphate aldolase, class I: A4R40_13865.
(6) D-Fructose 1,6-bisphosphate <=> D-Fructose 6-phosphate. D-Fructose 1,6-bisphosphate + H2O <=> D-Fructose 6-phosphate + Orthophosphate (R00762, EC 3.1.3.11). Catalysed by fructose-1,6-bisphosphatase I: A4R40_22535.
(7) D-Fructose 6-phosphate + D-Glyceraldehyde 3-phosphate <=> D-Erythrose 4-phosphate + D-Xylulose 5-phosphate. Reaction R01067 (A4R40_04730), as in step 8 of reaction sequence 1.
(8) D-Erythrose 4-phosphate + Glycerone phosphate <=> Sedoheptulose 1,7-bisphosphate. Sedoheptulose 1,7-bisphosphate <=> Glycerone phosphate + D-Erythrose 4-phosphate (R01829, EC 4.1.2.13). Catalysed by fructose-bisphosphate aldolase, class II: A4R40_04780; fructose-bisphosphate aldolase, class I: A4R40_13865.
(9) From the product of step 7: D-Erythrose 4-phosphate + D-Fructose 6-phosphate <=> Sedoheptulose 7-phosphate + D-Glyceraldehyde 3-phosphate. Reaction R08575 (A4R40_02815), as in step 7 of reaction sequence 1.
(10) From the product of step 8: Sedoheptulose 1,7-bisphosphate <=> Sedoheptulose 7-phosphate. Reaction R01845.
(11) Sedoheptulose 7-phosphate + D-Glyceraldehyde 3-phosphate <=> D-Ribose 5-phosphate + D-Xylulose 5-phosphate. Reaction R01641 (A4R40_04730), as in step 6 of reaction sequence 1.
(12) D-Ribose 5-phosphate <=> D-Ribulose 5-phosphate. Reaction R01056 (A4R40_17930), as in step 5 of reaction sequence 1.
(13) From the product of step 11: D-Xylulose 5-phosphate <=> D-Ribulose 5-phosphate. Reaction R01529 (A4R40_00425), as in step 4 of reaction sequence 1.
(14) D-Ribulose 5-phosphate <=> D-Ribulose 1,5-bisphosphate. ATP + D-Ribulose 5-phosphate <=> ADP + D-Ribulose 1,5-bisphosphate (R01523, EC 2.7.1.19). Catalysed by phosphoribulokinase: A4R40_01940.

## Reaction sequence 7 (genes listed for only part of it)
(1) Acetyl-CoA <=> Pyruvate. Reaction R01196 or R10866.
(2) Pyruvate <=> Phosphoenolpyruvate. ATP + Pyruvate + H2O <=> AMP + Phosphoenolpyruvate + Orthophosphate (R00199, EC 2.7.9.2). Catalysed by pyruvate, water dikinase: A4R40_13085.
(3) Phosphoenolpyruvate <=> Oxaloacetate. Orthophosphate + Oxaloacetate <=> H2O + Phosphoenolpyruvate + CO2 (R00345, EC 4.1.1.31). Catalysed by phosphoenolpyruvate carboxylase: A4R40_23625.
(4) Oxaloacetate <=> (S)-Malate. Reaction R00342 (A4R40_22520), as in step 8 of reaction sequence 3.
(5) (S)-Malate <=> Fumarate. Reaction R01082 (fumC), as in step 7 of reaction sequence 3.
(6) Fumarate <=> Succinate. Reaction R02164 (sdhA, sdhB, A4R40_07175, sdhD, A4R40_20460, A4R40_20465, A4R40_20470, A4R40_20475), as in step 6 of reaction sequence 3.
(7) Succinate <=> Succinyl-CoA. ATP + Succinate + CoA <=> ADP + Orthophosphate + Succinyl-CoA (R00405, EC 6.2.1.5). Catalysed by succinyl-CoA synthetase alpha subunit: A4R40_07210; succinyl-CoA synthetase beta subunit: sucC (A4R40_07205).
(8) Succinyl-CoA <=> 2-Oxoglutarate. Reaction R01197.
(9) 2-Oxoglutarate <=> Isocitrate. Isocitrate + NADP+ <=> 2-Oxoglutarate + CO2 + NADPH + H+ (R00267, EC 1.1.1.42). Catalysed by isocitrate dehydrogenase: A4R40_13965.
(10) Isocitrate <=> cis-Aconitate. Isocitrate <=> cis-Aconitate + H2O (R01900, EC 4.2.1.3). Catalysed by aconitate hydratase: A4R40_12115; aconitate hydratase 2 / 2-methylisocitrate dehydratase: A4R40_17985.
(11) cis-Aconitate <=> Citrate. Citrate <=> cis-Aconitate + H2O (R01325, EC 4.2.1.3). Catalysed by aconitate hydratase: A4R40_12115; aconitate hydratase 2 / 2-methylisocitrate dehydratase: A4R40_17985.
(12) Citrate <=> (3S)-Citryl-CoA. Reaction R01322.
(13) (3S)-Citryl-CoA <=> Oxaloacetate + Acetyl-CoA. Reaction R00354.

## Reaction sequence 8 (genes listed for only part of it)
(1) trans-Cinnamate <=> cis-3-(3-Carboxyethenyl)-3,5-cyclohexadiene-1,2-diol. trans-Cinnamate + Oxygen + NADH + H+ <=> cis-3-(3-Carboxyethenyl)-3,5-cyclohexadiene-1,2-diol + NAD+ (R06783, EC 1.14.12.19). Catalysed by 3-phenylpropionate/trans-cinnamate dioxygenase ferredoxin reductase component: A4R40_11075; 3-phenylpropionate/trans-cinnamate dioxygenase subunit alpha: A4R40_11050; 3-phenylpropionate/trans-cinnamate dioxygenase subunit beta: A4R40_11055.
(2) cis-3-(3-Carboxyethenyl)-3,5-cyclohexadiene-1,2-diol <=> trans-2,3-Dihydroxycinnamate. cis-3-(3-Carboxyethenyl)-3,5-cyclohexadiene-1,2-diol + NAD+ <=> trans-2,3-Dihydroxycinnamate + NADH + H+ (R06785, EC 1.3.1.87). Catalysed by 2,3-dihydroxy-2,3-dihydrophenylpropionate dehydrogenase: A4R40_11065.
(3) From the substrate of step 1: trans-Cinnamate => trans-3-Hydroxycinnamate. Reaction R06781.
(4) trans-3-Hydroxycinnamate <=> trans-2,3-Dihydroxycinnamate. trans-3-Hydroxycinnamate + Oxygen + NADH + H+ <=> trans-2,3-Dihydroxycinnamate + H2O + NAD+ (R06787, EC 1.14.13.127). Catalysed by 3-(3-hydroxy-phenyl)propionate hydroxylase: A4R40_07230.
(5) trans-2,3-Dihydroxycinnamate <=> 2-Hydroxy-6-ketononatrienedioate. trans-2,3-Dihydroxycinnamate + Oxygen <=> 2-Hydroxy-6-ketononatrienedioate (R06788, EC 1.13.11.16). Catalysed by 2,3-dihydroxyphenylpropionate 1,2-dioxygenase: A4R40_11070.
(6) 2-Hydroxy-6-ketononatrienedioate <=> 2-Hydroxy-2,4-pentadienoate. 2-Hydroxy-6-ketononatrienedioate + H2O <=> 2-Hydroxy-2,4-pentadienoate + Fumarate (R06789, EC 3.7.1.14). Catalysed by 2-hydroxy-6-oxonona-2,4-dienedioate hydrolase: A4R40_11040.
(7) 2-Hydroxy-2,4-pentadienoate <=> 4-Hydroxy-2-oxopentanoate. 2-Hydroxy-2,4-pentadienoate + H2O <=> 4-Hydroxy-2-oxopentanoate (R02601, EC 4.2.1.80). Catalysed by 2-oxopent-4-enoate/cis-2-oxohex-4-enoate hydratase: A4R40_11035.
(8) 4-Hydroxy-2-oxopentanoate <=> Acetaldehyde. Acetaldehyde + Pyruvate <=> 4-Hydroxy-2-oxopentanoate (R00750, EC 4.1.3.39). Catalysed by 4-hydroxy 2-oxovalerate aldolase: A4R40_20260.
(9) Acetaldehyde <=> Acetyl-CoA. Acetaldehyde + CoA + NAD+ <=> Acetyl-CoA + NADH + H+ (R00228, EC 1.2.1.10). Catalysed by acetaldehyde dehydrogenase / alcohol dehydrogenase: A4R40_12425.

## Reaction sequence 9 (genes listed for only part of it)
(1) D-Gluconic acid <=> 2-Dehydro-3-deoxy-D-gluconate. Reaction R01538.
(2) 2-Dehydro-3-deoxy-D-gluconate <=> 2-Dehydro-3-deoxy-6-phospho-D-gluconate. ATP + 2-Dehydro-3-deoxy-D-gluconate <=> ADP + 2-Dehydro-3-deoxy-6-phospho-D-gluconate (R01541, EC 2.7.1.45). Catalysed by 2-dehydro-3-deoxygluconokinase: A4R40_00860.
(3) 2-Dehydro-3-deoxy-6-phospho-D-gluconate <=> D-Glyceraldehyde 3-phosphate + Pyruvate (R05605, EC 4.1.2.14). Catalysed by 2-dehydro-3-deoxyphosphogluconate aldolase / (4S)-4-hydroxy-2-oxoglutarate aldolase: A4R40_00865.
(4) D-Glyceraldehyde 3-phosphate <=> 3-Phospho-D-glyceroyl phosphate. Reaction R01061 (A4R40_12715), as in step 3 of reaction sequence 6.
(5) 3-Phospho-D-glyceroyl phosphate <=> 3-Phospho-D-glycerate. Reaction R01512 (A4R40_04775), as in step 2 of reaction sequence 6.

## Reaction sequence 10 (genes listed for only part of it)
(1) L-Aspartate <=> 4-Phospho-L-aspartate. ATP + L-Aspartate <=> ADP + 4-Phospho-L-aspartate (R00480, EC 2.7.2.4). Catalysed by aspartate kinase: A4R40_21700; bifunctional aspartokinase / homoserine dehydrogenase 1: thrA (A4R40_02790); bifunctional aspartokinase / homoserine dehydrogenase 2: metL (A4R40_23665).
(2) 4-Phospho-L-aspartate <=> L-Aspartate 4-semialdehyde. L-Aspartate 4-semialdehyde + Orthophosphate + NADP+ <=> 4-Phospho-L-aspartate + NADPH + H+ (R02291, EC 1.2.1.11). Catalysed by aspartate-semialdehyde dehydrogenase: A4R40_00040.
(3) L-Aspartate 4-semialdehyde <=> L-2,4-Diaminobutanoate. L-Glutamate + L-Aspartate 4-semialdehyde <=> 2-Oxoglutarate + L-2,4-Diaminobutanoate (R06977, EC 2.6.1.76). Catalysed by diaminobutyrate-2-oxoglutarate transaminase: A4R40_17590, A4R40_21140.
(4) L-2,4-Diaminobutanoate <=> N(gamma)-Acetyldiaminobutyrate. Reaction R06978.
(5) N(gamma)-Acetyldiaminobutyrate <=> Ectoine. Reaction R06979.

## Further reactions
- Acetyl-CoA <=> Malonyl-CoA. ATP + Acetyl-CoA + HCO3- <=> ADP + Orthophosphate + Malonyl-CoA (R00742, EC 6.4.1.2). Catalysed by acetyl-CoA carboxylase, biotin carboxylase subunit: A4R40_20225; acetyl-CoA carboxylase carboxyl transferase subunit alpha: A4R40_03410; acetyl-CoA carboxylase carboxyl transferase subunit beta: A4R40_15835; acetyl-CoA carboxylase biotin carboxyl carrier protein: A4R40_20220; acetyl-CoA/propionyl-CoA/long-chain acyl-CoA carboxylase, biotin carboxylase, biotin carboxyl carrier protein: A4R40_21345.
- 3-Hydroxypropionyl-CoA <=> Propenoyl-CoA. 3-Hydroxypropionyl-CoA <=> Propenoyl-CoA + H2O (R03045, EC 4.2.1.17). Catalysed by 3-hydroxyacyl-CoA dehydrogenase / enoyl-CoA hydratase / 3-hydroxybutyryl-CoA epimerase: fadJ (A4R40_15980); 3-hydroxyacyl-CoA dehydrogenase / enoyl-CoA hydratase / 3-hydroxybutyryl-CoA epimerase / enoyl-CoA isomerase: fadB (A4R40_21835).
- Propanoyl-CoA <=> (S)-Methylmalonyl-CoA. ATP + Propanoyl-CoA + HCO3- <=> ADP + Orthophosphate + (S)-Methylmalonyl-CoA (R01859, EC 6.4.1.3). Catalysed by acetyl-CoA/propionyl-CoA/long-chain acyl-CoA carboxylase, biotin carboxylase, biotin carboxyl carrier protein: A4R40_21345.
- Crotonoyl-CoA <=> (S)-3-Hydroxybutanoyl-CoA. (S)-3-Hydroxybutanoyl-CoA <=> Crotonoyl-CoA + H2O (R03026, EC 4.2.1.17). Catalysed by 3-hydroxyacyl-CoA dehydrogenase / enoyl-CoA hydratase / 3-hydroxybutyryl-CoA epimerase: fadJ; 3-hydroxyacyl-CoA dehydrogenase / enoyl-CoA hydratase / 3-hydroxybutyryl-CoA epimerase / enoyl-CoA isomerase: fadB.
- (S)-3-Hydroxybutanoyl-CoA <=> Acetoacetyl-CoA. (S)-3-Hydroxybutanoyl-CoA + NAD+ <=> Acetoacetyl-CoA + NADH + H+ (R01975, EC 1.1.1.35). Catalysed by 3-hydroxyacyl-CoA dehydrogenase / enoyl-CoA hydratase / 3-hydroxybutyryl-CoA epimerase: fadJ; 3-hydroxyacyl-CoA dehydrogenase / enoyl-CoA hydratase / 3-hydroxybutyryl-CoA epimerase / enoyl-CoA isomerase: fadB.
- Acetoacetyl-CoA <=> Acetyl-CoA. 2 Acetyl-CoA <=> CoA + Acetoacetyl-CoA (R00238, EC 2.3.1.16). Catalysed by acetyl-CoA acyltransferase: A4R40_15985, fadA (A4R40_21840).
- 2-Hydroxymuconate <=> gamma-Oxalocrotonate (R03966, EC 5.3.2.6). Catalysed by 4-oxalocrotonate tautomerase: A4R40_01500, A4R40_10940.
- 2-Hydroxy-5-methyl-cis,cis-muconate <=> 2-Oxo-5-methyl-cis-muconate (R05389, EC 5.3.2.6). Catalysed by 4-oxalocrotonate tautomerase: A4R40_01500, A4R40_10940.
- 2-Hydroxy-cis-hex-2,4-dienoate <=> 4-Hydroxy-2-oxohexanoic acid. 2-Hydroxy-cis-hex-2,4-dienoate + H2O <=> 4-Hydroxy-2-oxohexanoic acid (R05864, EC 4.2.1.132). Catalysed by 2-oxopent-4-enoate/cis-2-oxohex-4-enoate hydratase: A4R40_11035.
- Oxaloacetate + Acetyl-CoA <=> Citrate. Citrate + CoA <=> Acetyl-CoA + H2O + Oxaloacetate (R00351, EC 2.3.3.1, 2.3.3.5). Catalysed by citrate synthase: gltA (A4R40_07170), A4R40_15670; 2-methylcitrate synthase: A4R40_17605.
- Isocitrate <=> Oxalosuccinate. Isocitrate + NADP+ <=> Oxalosuccinate + NADPH + H+ (R01899, EC 1.1.1.42). Catalysed by isocitrate dehydrogenase: A4R40_13965.
- Oxalosuccinate <=> 2-Oxoglutarate. Oxalosuccinate <=> 2-Oxoglutarate + CO2 (R00268, EC 1.1.1.42). Catalysed by isocitrate dehydrogenase: A4R40_13965.
- 2-Oxoglutarate <=> L-Glutamate. L-Glutamate + NADP+ + H2O <=> 2-Oxoglutarate + Ammonia + NADPH + H+ (R00248, EC 1.4.1.13, 1.4.1.4). Catalysed by glutamate dehydrogenase (NADP+): A4R40_00615; glutamate synthase (NADPH) large chain: gltB (A4R40_19925); glutamate synthase (NADPH) small chain: A4R40_19930.
- 5-Oxopentanoate <=> Glutarate. 5-Oxopentanoate + NAD+ + H2O <=> Glutarate + NADH + H+ (R02401, EC 1.2.1.20). Catalysed by succinate-semialdehyde dehydrogenase / glutarate-semialdehyde dehydrogenase: gabD (A4R40_04920).
- (R)-2-Hydroxyglutarate <=> 2-Oxoglutarate (R13036, EC 1.1.-.-). Catalysed by (R)-2-hydroxyglutarate dehydrogenase: A4R40_13070.
- Glycine <=> L-Serine. 5,10-Methylenetetrahydrofolate + Glycine + H2O <=> Tetrahydrofolate + L-Serine (R00945, EC 2.1.2.1). Catalysed by glycine hydroxymethyltransferase: A4R40_16440.
- Hydroxypyruvate <=> D-Glycerate. D-Glycerate + NAD+ <=> Hydroxypyruvate + NADH + H+ (R01388, EC 1.1.1.81). Catalysed by glyoxylate/hydroxypyruvate reductase: ghrA (A4R40_10465).
- D-Glycerate <=> 2-Phospho-D-glycerate. D-Glycerate + ATP <=> 2-Phospho-D-glycerate + ADP (R08572, EC 2.7.1.165). Catalysed by glycerate 2-kinase: A4R40_20350.
- 2-Phospho-D-glycerate <=> Phosphoenolpyruvate. 2-Phospho-D-glycerate <=> Phosphoenolpyruvate + H2O (R00658, EC 4.2.1.11). Catalysed by enolase 1/2/3: eno (A4R40_04560).
- 5-Carboxy-2-pentenoyl-CoA <=> (3S)-3-Hydroxyadipyl-CoA. 5-Carboxy-2-pentenoyl-CoA + H2O <=> (3S)-3-Hydroxyadipyl-CoA (R06942, EC 4.2.1.17). Catalysed by 3-hydroxyacyl-CoA dehydrogenase / enoyl-CoA hydratase / 3-hydroxybutyryl-CoA epimerase: fadJ; 3-hydroxyacyl-CoA dehydrogenase / enoyl-CoA hydratase / 3-hydroxybutyryl-CoA epimerase / enoyl-CoA isomerase: fadB.
- (3S)-3-Hydroxyadipyl-CoA <=> 3-Oxoadipyl-CoA. (3S)-3-Hydroxyadipyl-CoA + NAD+ <=> 3-Oxoadipyl-CoA + NADH + H+ (R06941, EC 1.1.1.35). Catalysed by 3-hydroxyacyl-CoA dehydrogenase / enoyl-CoA hydratase / 3-hydroxybutyryl-CoA epimerase: fadJ; 3-hydroxyacyl-CoA dehydrogenase / enoyl-CoA hydratase / 3-hydroxybutyryl-CoA epimerase / enoyl-CoA isomerase: fadB.
- 3-Oxoadipyl-CoA <=> Succinyl-CoA. Succinyl-CoA + Acetyl-CoA <=> CoA + 3-Oxoadipyl-CoA (R00829, EC 2.3.1.16, 2.3.1.174). Catalysed by acetyl-CoA acyltransferase: A4R40_15985, fadA; 3-oxoadipyl-CoA thiolase: A4R40_00725.
- Acetate <=> Acetyl-CoA. ATP + Acetate + CoA <=> AMP + Diphosphate + Acetyl-CoA (R00235, EC 6.2.1.1). Catalysed by acetyl-CoA synthetase: A4R40_00365.
- 10-Formyltetrahydrofolate <=> 5,10-Methenyltetrahydrofolate. 5,10-Methenyltetrahydrofolate + H2O <=> 10-Formyltetrahydrofolate + H+ (R01655, EC 3.5.4.9). Catalysed by methylenetetrahydrofolate dehydrogenase (NADP+) / methenyltetrahydrofolate cyclohydrolase: A4R40_21400.
- 5,10-Methenyltetrahydrofolate <=> 5,10-Methylenetetrahydrofolate. 5,10-Methylenetetrahydrofolate + NADP+ <=> 5,10-Methenyltetrahydrofolate + NADPH (R01220, EC 1.5.1.5). Catalysed by methylenetetrahydrofolate dehydrogenase (NADP+) / methenyltetrahydrofolate cyclohydrolase: A4R40_21400.
- 5,10-Methylenetetrahydrofolate <=> 5-Methyltetrahydrofolate. 5-Methyltetrahydrofolate + NAD+ <=> 5,10-Methylenetetrahydrofolate + NADH + H+ (R07168, EC 1.5.1.54). Catalysed by methylenetetrahydrofolate reductase (NADH): metF (A4R40_23660).
- (2R)-3-Sulfolactate <=> 3-Sulfopyruvate. (2R)-3-Sulfolactate + NAD+ <=> 3-Sulfopyruvate + NADH + H+ (R07136, EC 1.1.1.37). Catalysed by malate dehydrogenase: A4R40_22520.
- Ascorbate <=> L-Ascorbate 6-phosphate. Protein N(pi)-phospho-L-histidine + Ascorbate <=> Protein histidine + L-Ascorbate 6-phosphate (R07671, EC 2.7.1.194). Catalysed by ascorbate PTS system EIIA or EIIAB component: cmtB (A4R40_09910); ascorbate PTS system EIIB component: A4R40_09915; ascorbate PTS system EIIC component: A4R40_09920.
- D-Galacturonate <=> D-Tagaturonate (R01983, EC 5.3.1.12). Catalysed by glucuronate isomerase: A4R40_00855.
- 3-Oxopropanoate <=> Acetyl-CoA. 3-Oxopropanoate + CoA + NAD+ <=> Acetyl-CoA + CO2 + NADH + H+ (R00705, EC 1.2.1.18, 1.2.1.27). Catalysed by malonate-semialdehyde dehydrogenase (acetylating) / methylmalonate-semialdehyde dehydrogenase: A4R40_09060.
- 3-Oxopropanoate <=> Acetyl-CoA. 3-Oxopropanoate + CoA + NADP+ <=> Acetyl-CoA + CO2 + NADPH + H+ (R00706, EC 1.2.1.18). Catalysed by malonate-semialdehyde dehydrogenase (acetylating) / methylmalonate-semialdehyde dehydrogenase: A4R40_09060.
- D-Fructose 6-phosphate <=> D-Fructose 1,6-bisphosphate. ATP + D-Fructose 6-phosphate <=> ADP + D-Fructose 1,6-bisphosphate (R00756, EC 2.7.1.11). Catalysed by 6-phosphofructokinase 1: A4R40_23760.
- Oxaloacetate <=> Phosphoenolpyruvate. ATP + Oxaloacetate <=> ADP + Phosphoenolpyruvate + CO2 (R00341, EC 4.1.1.49). Catalysed by phosphoenolpyruvate carboxykinase (ATP): A4R40_00495.
- (S)-Malate <=> Pyruvate + CO2. (S)-Malate + NADP+ <=> Pyruvate + CO2 + NADPH + H+ (R00216, EC 1.1.1.40). Catalysed by malate dehydrogenase (oxaloacetate-decarboxylating)(NADP+): A4R40_13540.
- 3-(Methylthio)propanoate <=> 3-(Methylthio)propanoyl-CoA. ATP + 3-(Methylthio)propanoate + CoA <=> AMP + Diphosphate + 3-(Methylthio)propanoyl-CoA (R10820, EC 6.2.1.44). Catalysed by 3-(methylthio)propionyl---CoA ligase: A4R40_15655.
- Salicylate <=> 2,5-Dihydroxybenzoate. Salicylate + NADH + Oxygen + H+ <=> 2,5-Dihydroxybenzoate + NAD+ + H2O (R07709, EC 1.14.13.172). Catalysed by salicylate 5-hydroxylase large subunit: A4R40_04995; salicylate 5-hydroxylase small subunit: A4R40_05000.
- Salicylate <=> 2,5-Dihydroxybenzoate. Salicylate + NADPH + Oxygen + H+ <=> 2,5-Dihydroxybenzoate + NADP+ + H2O (R07710, EC 1.14.13.172). Catalysed by salicylate 5-hydroxylase large subunit: A4R40_04995; salicylate 5-hydroxylase small subunit: A4R40_05000.
- Acetaldehyde <=> Acetate. Acetaldehyde + NAD+ + H2O <=> Acetate + NADH + H+ (R00710, EC 1.2.1.3). Catalysed by aldehyde dehydrogenase (NAD+): A4R40_00705, A4R40_18610.
- Glycolate <=> Glyoxylate. Glycolate + NADP+ <=> Glyoxylate + NADPH + H+ (R00465, EC 1.1.1.79). Catalysed by glyoxylate/hydroxypyruvate reductase: ghrA.
- Glycolate <=> Glyoxylate. Glycolate + Oxygen <=> Glyoxylate + Hydrogen peroxide (R00475, EC 1.1.3.15). Catalysed by glycolate dehydrogenase FAD-linked subunit: A4R40_04750.
- Glycolate <=> Glyoxylate. Glycolate + Acceptor <=> Glyoxylate + Reduced acceptor (R00476, EC 1.1.99.14). Catalysed by glycolate dehydrogenase FAD-linked subunit: A4R40_04750.
- Succinate + 2-Hydroxy-2,4-pentadienoate <=> 2-Hydroxy-6-oxonona-2,4-diene-1,9-dioate. 2-Hydroxy-2,4-pentadienoate + Succinate <=> 2-Hydroxy-6-oxonona-2,4-diene-1,9-dioate + H2O (R02603, EC 3.7.1.14). Catalysed by 2-hydroxy-6-oxonona-2,4-dienedioate hydrolase: A4R40_11040.
- (S)-Malate <=> Glyoxylate. (S)-Malate + CoA <=> Acetyl-CoA + H2O + Glyoxylate (R00472, EC 2.3.3.9). Catalysed by malate synthase: A4R40_21780.
- Pyruvate <=> Phosphoenolpyruvate. ATP + Pyruvate <=> ADP + Phosphoenolpyruvate (R00200, EC 2.7.1.40). Catalysed by pyruvate kinase: A4R40_10620, A4R40_12995.
- Phosphoenolpyruvate <=> 3-Phosphonopyruvate (R00661, EC 5.4.2.9). Catalysed by phosphoenolpyruvate phosphomutase: A4R40_09345.
- Pyruvate <=> Acetyl-CoA. Pyruvate + CoA + NAD+ <=> Acetyl-CoA + CO2 + NADH + H+ (R00209, EC 1.2.1.104). Catalysed by pyruvate dehydrogenase E1 component: aceE (A4R40_18000); dihydrolipoyl dehydrogenase: A4R40_17990; pyruvate dehydrogenase E2 component (dihydrolipoyllysine-residue acetyltransferase): aceF (A4R40_17995).
- Pyruvate <=> Acetyl-CoA. Acetyl-CoA + Formate <=> CoA + Pyruvate (R00212, EC 2.3.1.54). Catalysed by formate C-acetyltransferase: A4R40_08165.
- Pyruvate + Succinate semialdehyde <=> 2,4-Dihydroxyhept-2-enedioate. Succinate semialdehyde + Pyruvate <=> 2,4-Dihydroxyhept-2-enedioate (R01647, EC 4.1.2.52). Catalysed by 4-hydroxy-2-oxoheptanedioate aldolase: A4R40_04910.
- Succinate semialdehyde <=> Succinate. Succinate semialdehyde + NAD+ + H2O <=> Succinate + NADH + H+ (R00713, EC 1.2.1.16). Catalysed by succinate-semialdehyde dehydrogenase / glutarate-semialdehyde dehydrogenase: gabD.
- Succinate semialdehyde <=> Succinate. Succinate semialdehyde + NADP+ + H2O <=> Succinate + NADPH + H+ (R00714, EC 1.2.1.16, 1.2.1.79). Catalysed by succinate-semialdehyde dehydrogenase / glutarate-semialdehyde dehydrogenase: gabD.

Name of this pathway: Microbial metabolism in diverse environments - Photorhabdus laumondii subsp. laumondii DSPV002N
KEGG pathway plum01120
Class: Pathway map
